formaldehyde oxidation I in an organism or community that the file does not name
Subsystem of Fischerella-sp-NIES-3754 (paromita98/RECONSTRUCTION-OF-GENOME-SCALE-METABOLIC-MODEL), a genome-scale metabolic model of an organism or community that the file does not name. It holds 8 reactions and 2 genes.

1. D-glucose-6-phosphate aldose-ketose-isomerase, EC 5.3.1.9
   D-glucose-6-phosphate ⇌ D-fructose-6-phosphate  (cytosol)
   Genes: NZ_AP017305_1_88318_89850

2. beta-D-Glucose 6-phosphate ketol-isomerase, EC 5.3.1.9
   beta-D-Glucose 6-phosphate ⇌ D-fructose-6-phosphate  (cytosol)
   Genes: NZ_AP017305_1_88318_89850

3. D-glucose-6-phosphate:NADP+ 1-oxidoreductase, EC 1.1.1.49
   NADP + D-glucose-6-phosphate ⇌ H+ + NADPH + 6-phospho-D-glucono-1-5-lactone  (cytosol)
   Genes: NZ_AP017305_1_1193497_1192073

4. 6-Phospho-D-glucono-1,5-lactone lactonohydrolase, EC 3.1.1.31
   H2O + 6-phospho-D-glucono-1-5-lactone → H+ + 6-Phospho-D-gluconate  (cytosol)

5. beta-D-Glucose-6-phosphate:NADP+ 1-oxoreductase, EC 1.1.1.49
   NADP + beta-D-Glucose 6-phosphate ⇌ H+ + NADPH + 6-phospho-D-glucono-1-5-lactone  (cytosol)
   Genes: NZ_AP017305_1_1193497_1192073

6. D-glucose-6-phosphate:NADP+ 1-oxidoreductase, EC 1.1.1.49
   NADP + 6-O-phosphonato-alpha-D-glucopyranose ⇌ H+ + NADPH + 6-phospho-D-glucono-1-5-lactone  (cytosol)
   Genes: NZ_AP017305_1_1193497_1192073

7. alpha-D-Glucose 6-phosphate ketol-isomerase, EC 5.3.1.9
   D-glucose-6-phosphate ⇌ beta-D-Glucose 6-phosphate  (cytosol)
   Genes: NZ_AP017305_1_88318_89850

8. alpha-D-Glucose 6-phosphate ketol-isomerase, EC 5.3.1.9
   6-O-phosphonato-alpha-D-glucopyranose ⇌ 6-O-phosphonato-beta-D-fructofuranose  (cytosol)
   Genes: NZ_AP017305_1_88318_89850

Genes: NZ_AP017305_1_88318_89850, NZ_AP017305_1_1193497_1192073